# Biosynthesis of nucleotide sugars - Sphingobium amiense
KEGG pathway sami01250
Organism: Sphingobium amiense (Prokaryotes > Bacteria > Alphaproteobacteria > Sphingobium)
Derived from the reference map by orthology, which does not show that the pathway is active here.
Class: Pathway map

## UDP-MurNAc biosynthesis, Fru-6P => UDP-MurNAc (module M00995, complete in this genome)
Step 1: D-Fructose 6-phosphate => D-Glucosamine 6-phosphate. L-Glutamine + D-Fructose 6-phosphate <=> L-Glutamate + D-Glucosamine 6-phosphate (R00768, EC 2.6.1.16). Catalysed by glutamine---fructose-6-phosphate transaminase (isomerizing): SAMIE_1009460.
Step 2: D-Glucosamine 6-phosphate => alpha-D-Glucosamine 1-phosphate. alpha-D-Glucosamine 1-phosphate <=> D-Glucosamine 6-phosphate (R02060, EC 5.4.2.10). Catalysed by phosphoglucosamine mutase: SAMIE_1019680.
Step 3: alpha-D-Glucosamine 1-phosphate => N-Acetyl-alpha-D-glucosamine 1-phosphate. Acetyl-CoA + alpha-D-Glucosamine 1-phosphate <=> CoA + N-Acetyl-alpha-D-glucosamine 1-phosphate (R05332, EC 2.3.1.157). Catalysed by bifunctional UDP-N-acetylglucosamine pyrophosphorylase / glucosamine-1-phosphate N-acetyltransferase: SAMIE_1009440.
Step 4: N-Acetyl-alpha-D-glucosamine 1-phosphate => UDP-N-acetyl-alpha-D-glucosamine. UTP + N-Acetyl-alpha-D-glucosamine 1-phosphate <=> Diphosphate + UDP-N-acetyl-alpha-D-glucosamine (R00416, EC 2.7.7.23). Catalysed by bifunctional UDP-N-acetylglucosamine pyrophosphorylase / glucosamine-1-phosphate N-acetyltransferase: SAMIE_1009440.
Step 5: UDP-N-acetyl-alpha-D-glucosamine => UDP-N-acetyl-3-(1-carboxyvinyl)-D-glucosamine. Phosphoenolpyruvate + UDP-N-acetyl-alpha-D-glucosamine <=> UDP-N-acetyl-3-(1-carboxyvinyl)-D-glucosamine + Orthophosphate (R00660, EC 2.5.1.7). Catalysed by UDP-N-acetylglucosamine 1-carboxyvinyltransferase: SAMIE_1000970.
Step 6: UDP-N-acetyl-3-(1-carboxyvinyl)-D-glucosamine => UDP-N-acetylmuramate. UDP-N-acetylmuramate + NAD+ <=> UDP-N-acetyl-3-(1-carboxyvinyl)-D-glucosamine + NADH + H+ (R03191, EC 1.3.1.98). Catalysed by UDP-N-acetylmuramate dehydrogenase: SAMIE_1019950. Alternatively: UDP-N-acetylmuramate + NADP+ <=> UDP-N-acetyl-3-(1-carboxyvinyl)-D-glucosamine + NADPH + H+ (R03192, EC 1.3.1.98). Catalysed by UDP-N-acetylmuramate dehydrogenase: SAMIE_1019950.

## dTDP-L-Rha biosynthesis, Glc-1P => dTDP-L-Rha (module M00793, complete in this genome)
Step 1: D-Glucose 1-phosphate => dTDP-glucose. dTTP + D-Glucose 1-phosphate <=> Diphosphate + dTDP-glucose (R02328, EC 2.7.7.24). Catalysed by glucose-1-phosphate thymidylyltransferase: SAMIE_1008870.
Step 2: dTDP-glucose => dTDP-4-oxo-6-deoxy-D-glucose. dTDP-glucose <=> dTDP-4-oxo-6-deoxy-D-glucose + H2O (R06513, EC 4.2.1.46). Catalysed by dTDP-glucose 4,6-dehydratase: SAMIE_1008890.
Step 3: dTDP-4-oxo-6-deoxy-D-glucose <=> dTDP-4-dehydro-beta-L-rhamnose (R06514, EC 5.1.3.13). Catalysed by dTDP-4-dehydrorhamnose 3,5-epimerase: SAMIE_1008900.
Step 4: dTDP-4-dehydro-beta-L-rhamnose => dTDP-L-rhamnose. dTDP-L-rhamnose + NADP+ <=> dTDP-4-dehydro-beta-L-rhamnose + NADPH + H+ (R02777, EC 1.1.1.133). Catalysed by dTDP-4-dehydrorhamnose reductase: SAMIE_1008880.

## UDP-Glc biosynthesis, Glc => UDP-Glc (module M00549, complete in this genome)
Step 1: alpha-D-Glucose => alpha-D-Glucose 6-phosphate. ATP + alpha-D-Glucose <=> ADP + alpha-D-Glucose 6-phosphate (R01786, EC 2.7.1.2). Catalysed by glucokinase: SAMIE_1006230, SAMIE_1007740.
Step 2: alpha-D-Glucose 6-phosphate => D-Glucose 1-phosphate. D-Glucose 1-phosphate <=> alpha-D-Glucose 6-phosphate (R00959, EC 5.4.2.2). Catalysed by phosphoglucomutase: SAMIE_1006610.
Step 3: D-Glucose 1-phosphate => UDP-glucose. UTP + D-Glucose 1-phosphate <=> Diphosphate + UDP-glucose (R00289, EC 2.7.7.9). Catalysed by UTP--glucose-1-phosphate uridylyltransferase: SAMIE_1027910.

## GDP-Man biosynthesis, Fru-6P => GDP-Man (module M01000, complete in this genome)
Step 1: D-Fructose 6-phosphate <=> D-Mannose 6-phosphate. D-Mannose 6-phosphate <=> D-Fructose 6-phosphate (R00772, EC 5.3.1.8). Catalysed by mannose-6-phosphate isomerase: SAMIE_1026590, SAMIE_2000400; mannose-6-phosphate isomerase: SAMIE_1008820.
Step 2: D-Mannose 6-phosphate <=> D-Mannose 1-phosphate (R01818, EC 5.4.2.8). Catalysed by phosphomannomutase: SAMIE_1027790, SAMIE_1028750, SAMIE_2000370.
Step 3: D-Mannose 1-phosphate => GDP-mannose. GTP + D-Mannose 1-phosphate <=> Diphosphate + GDP-mannose (R00885, EC 2.7.7.13). Catalysed by mannose-1-phosphate guanylyltransferase: SAMIE_1027800, SAMIE_2000410.

## UDP-GlcA/GalA biosynthesis, UDP-Glc => UDP-GlcA => UDP-GalA (module M00999, complete in this genome)
Step 1: UDP-glucose => UDP-glucuronate. UDP-glucose + H2O + 2 NAD+ <=> UDP-glucuronate + 2 NADH + 2 H+ (R00286, EC 1.1.1.22). Catalysed by UDPglucose 6-dehydrogenase: SAMIE_1026610, SAMIE_1032430.
Step 2: UDP-glucuronate <=> UDP-D-galacturonate (R01385, EC 5.1.3.6). Catalysed by UDP-glucuronate 4-epimerase: SAMIE_1032270.

## UDP-ManNAcA biosynthesis, UDP-GlcNAc => UDP-ManNAcA (module M01014, complete in this genome)
Step 1: UDP-N-acetyl-alpha-D-glucosamine <=> UDP-N-acetyl-D-mannosamine (R00420, EC 5.1.3.14). Catalysed by UDP-N-acetylglucosamine 2-epimerase (non-hydrolysing): SAMIE_1014260.
Step 2: UDP-N-acetyl-D-mannosamine => UDP-N-acetyl-D-mannosaminouronate. UDP-N-acetyl-D-mannosamine + 2 NAD+ + H2O <=> UDP-N-acetyl-D-mannosaminouronate + 2 NADH + 2 H+ (R03317, EC 1.1.1.336). Catalysed by UDP-N-acetyl-D-mannosaminuronic acid dehydrogenase: SAMIE_1014250.

## CMP-KDO biosynthesis, ribulose-5P => CMP-KDO (module M00063, partly present)
Step 1: D-Ribulose 5-phosphate => D-Arabinose 5-phosphate. D-Arabinose 5-phosphate <=> D-Ribulose 5-phosphate (R01530, EC 5.3.1.13). Catalysed by arabinose-5-phosphate isomerase: SAMIE_1000570.
Step 2: D-Arabinose 5-phosphate => 3-Deoxy-D-manno-octulosonate 8-phosphate. 3-Deoxy-D-manno-octulosonate 8-phosphate + Orthophosphate <=> Phosphoenolpyruvate + D-Arabinose 5-phosphate + H2O (R03254, EC 2.5.1.55). Catalysed by 2-dehydro-3-deoxyphosphooctonate aldolase (KDO 8-P synthase): SAMIE_1026490.
Step 3: 3-Deoxy-D-manno-octulosonate 8-phosphate => 3-Deoxy-D-manno-octulosonate. Reaction R03350. No gene is listed for this step.
Step 4: 3-Deoxy-D-manno-octulosonate => CMP-3-deoxy-D-manno-octulosonate. CTP + 3-Deoxy-D-manno-octulosonate <=> Diphosphate + CMP-3-deoxy-D-manno-octulosonate (R03351, EC 2.7.7.38). Catalysed by 3-deoxy-manno-octulosonate cytidylyltransferase (CMP-KDO synthetase): SAMIE_1000580.

## UDP-MurNAc biosynthesis, anhMurNAc => UDP-MurNAc (module M00996, partly present)
Step 1: 1,6-Anhydro-N-acetyl-beta-muramate => N-Acetylmuramic acid 6-phosphate. ATP + 1,6-Anhydro-N-acetyl-beta-muramate + H2O <=> ADP + N-Acetylmuramic acid 6-phosphate (R12755, EC 2.7.1.170). Catalysed by anhydro-N-acetylmuramic acid kinase: SAMIE_1015040.
Step 2: N-Acetylmuramic acid 6-phosphate => N-Acetylmuramate. Reaction R11785. No gene is listed for this step.
Step 3: N-Acetylmuramate => N-Acetylmuramic acid alpha-1-phosphate. N-Acetylmuramate + ATP <=> N-Acetylmuramic acid alpha-1-phosphate + ADP (R11024, EC 2.7.1.221). Catalysed by N-acetylmuramate 1-kinase: SAMIE_1012910.
Step 4: N-Acetylmuramic acid alpha-1-phosphate => UDP-N-acetylmuramate. N-Acetylmuramic acid alpha-1-phosphate + UTP <=> UDP-N-acetylmuramate + Diphosphate (R11025, EC 2.7.7.99). Catalysed by N-acetyl-alpha-D-muramate 1-phosphate uridylyltransferase: SAMIE_1012920.

## Further reactions
D-glycero-beta-D-manno-Heptose 1,7-bisphosphate => D-glycero-beta-D-manno-Heptose 1-phosphate. D-glycero-beta-D-manno-Heptose 1,7-bisphosphate + H2O <=> D-glycero-beta-D-manno-Heptose 1-phosphate + Orthophosphate (R05647, EC 3.1.3.82). Catalysed by D-glycero-D-manno-heptose 1,7-bisphosphate phosphatase: SAMIE_1008840.
D-glycero-alpha-D-manno-Heptose 1,7-bisphosphate => D-glycero-alpha-D-manno-Heptose 1-phosphate. D-glycero-alpha-D-manno-Heptose 1,7-bisphosphate + H2O <=> D-glycero-alpha-D-manno-Heptose 1-phosphate + Orthophosphate (R09771, EC 3.1.3.83). Catalysed by D-glycero-D-manno-heptose 1,7-bisphosphate phosphatase: SAMIE_1008840.
UDP-glucose <=> UDP-alpha-D-galactose (R00291, EC 5.1.3.2). Catalysed by UDP-glucose 4-epimerase: SAMIE_1006310.
D-Glucose 1-phosphate => ADP-glucose. ATP + D-Glucose 1-phosphate <=> Diphosphate + ADP-glucose (R00948, EC 2.7.7.27). Catalysed by glucose-1-phosphate adenylyltransferase: SAMIE_1014480.
alpha-D-Glucose 6-phosphate <=> D-Fructose 6-phosphate (R13199, EC 5.3.1.9). Catalysed by glucose-6-phosphate isomerase: SAMIE_1007850.
N-Acetyl-D-glucosamine => N-Acetyl-alpha-D-glucosamine 1-phosphate. N-Acetyl-D-glucosamine + ATP <=> N-Acetyl-alpha-D-glucosamine 1-phosphate + ADP (R08968, EC 2.7.1.162, 2.7.1.-). Catalysed by N-acetylmuramate 1-kinase: SAMIE_1012910.
D-Fructose => D-Fructose 6-phosphate. ATP + D-Fructose <=> ADP + D-Fructose 6-phosphate (R00760, EC 2.7.1.4). Catalysed by fructokinase: SAMIE_1007080, SAMIE_1023320.

## Modules complete in this genome
UDP-Glc biosynthesis, Glc => UDP-Glc (M00549)
dTDP-L-Rha biosynthesis, Glc-1P => dTDP-L-Rha (M00793)
UDP-GlcNAc biosynthesis, prokaryotes, Fru-6P => UDP-GlcNAc (M00909)
UDP-MurNAc biosynthesis, Fru-6P => UDP-MurNAc (M00995)
UDP-GlcA/GalA biosynthesis, UDP-Glc => UDP-GlcA => UDP-GalA (M00999)
UDP-ManNAcA biosynthesis, UDP-GlcNAc => UDP-ManNAcA (M01014)
GDP-Man biosynthesis, Fru-6P => GDP-Man (M01000)
